# De Novo Triacylglycerol Biosynthesis TG(i-20:0/20:0/i-15:0) (SMP0040119, PW041023)

Organism: Homo sapiens
Category: Metabolite Pathway / Metabolic

## Summary
A triglyceride (TG, triacylglycerol, TAG, or triacylglyceride) is an ester derived from glycerol and three fatty acids. Triglycerides are the main constituents of body fat in humans and other animals, as well as vegetable fat. They are also present in the blood to enable the bidirectional transference of adipose fat and blood glucose from the liver, and are a major component of human skin oils. (Wikipedia) De novo biosynthesis of triglycerides is also known as the phosphatidic acid pathway, and it is mainly associated with the liver and adipose tissue. All membrane-localized enzymes are coloured dark green in the image. First, dihydroxyacetone phosphate (or glycerone phosphate) from glycolysis is used by the cytosolic enzyme glycerol-3-phosphate dehydrogenase [NAD(+)] to synthesize sn-glycerol 3-phosphate. Second, the mitochondrial outer membrane enzyme glycerol-3-phosphate acyltransferase esterifies an acyl-group to the sn-1 position of sn-glycerol 3-phosphate to form 1-acyl-sn-glycerol 3-phosphate (lysophosphatidic acid or LPA). The next three steps are localized to the endoplasmic reticulum membrane. The enzyme 1-acyl-sn-glycerol-3-phosphate acyltransferase converts LPA into phosphatidic acid (1,2-diacyl-sn-glycerol 3-phosphate) by esterifying an acyl-group to the sn-2 position of the glycerol backbone. Next, magnesium-dependent phosphatidate phosphatase catalyzes the conversion of phosphatidic acid into diacylglycerol. Last, the enzyme diacylglycerol O-acyltransferase synthesizes triacylglycerol from diacylglycerol and a fatty acyl-CoA.

## Reactions and transport
1. NADH + Dihydroxyacetone phosphate + Hydrogen Ion => NAD + Glycerol 3-phosphate; catalyst: Glycerol-3-phosphate dehydrogenase [NAD(+)], cytoplasmic (GPD1)
2. Isoeicosanoyl-CoA + Glycerol 3-phosphate => Coenzyme A + LPA(i-20:0/0:0); catalyst: Glycerol-3-phosphate acyltransferase 1, mitochondrial (GPAM)
3. Eicosanoyl-CoA + LPA(i-20:0/0:0) => Coenzyme A + PA(i-20:0/20:0); catalyst: 1-acyl-sn-glycerol-3-phosphate acyltransferase alpha (AGPAT1)
4. Water + PA(i-20:0/20:0) => Phosphate + DG(i-20:0/20:0/0:0); catalyst: Phosphatidate phosphatase LPIN1 (LPIN1)
5. Isopentadecanoyl-CoA + DG(i-20:0/20:0/0:0) => Coenzyme A + TG(i-20:0/20:0/i-15:0); catalyst: Diacylglycerol O-acyltransferase 1 (DGAT1)

## Linked pathways
Glycolysis via Dihydroxyacetone phosphate

## Proteins
Glycerol-3-phosphate acyltransferase 1, mitochondrial (GPAM, Q9HCL2); Glycerol-3-phosphate dehydrogenase [NAD(+)], cytoplasmic (GPD1, P21695); 1-acyl-sn-glycerol-3-phosphate acyltransferase alpha (AGPAT1, Q99943); Diacylglycerol O-acyltransferase 1 (DGAT1, O75907); Phosphatidate phosphatase LPIN1 (LPIN1, Q14693)

## Metabolites
Coenzyme A; DG(i-20:0/20:0/0:0); Dihydroxyacetone phosphate; Eicosanoyl-CoA; Glycerol 3-phosphate; Hydrogen Ion; Isoeicosanoyl-CoA; Isopentadecanoyl-CoA; LPA(i-20:0/0:0); NAD; NADH; PA(i-20:0/20:0); Phosphate; TG(i-20:0/20:0/i-15:0); Water

## References
PMID 18238778, PMID 21873652, PMID 16214399, PMID 8944226, PMID 24549054, PMID 7772607, PMID 14702039, PMID 17974005